Cardiolipin Biosynthesis CL(10:0/15:0/i-21:0/i-22:0) (SMP0178117)

Organism: Homo sapiens
Category: Metabolite Pathway / Metabolic

Description
Cardiolipin (CL) is an important component of the inner mitochondrial membrane where it constitutes about 20% of the total lipid composition. It is essential for the optimal function of numerous enzymes that are involved in mitochondrial energy metabolism (Wikipedia). Cardiolipin biosynthesis occurs mainly in the mitochondria, but there also exists an alternative synthesis route for CDP-diacylglycerol that takes place in the endoplasmic reticulum. This second route may supplement this pathway. All membrane-localized enzymes are coloured dark green in the image. First, dihydroxyacetone phosphate (or glycerone phosphate) from glycolysis is used by the cytosolic enzyme glycerol-3-phosphate dehydrogenase [NAD(+)] to synthesize sn-glycerol 3-phosphate. Second, the mitochondrial outer membrane enzyme glycerol-3-phosphate acyltransferase esterifies an acyl-group to the sn-1 position of sn-glycerol 3-phosphate to form 1-acyl-sn-glycerol 3-phosphate (lysophosphatidic acid or LPA). Third, the enzyme 1-acyl-sn-glycerol-3-phosphate acyltransferase converts LPA into phosphatidic acid (PA or 1,2-diacyl-sn-glycerol 3-phosphate) by esterifying an acyl-group to the sn-2 position of the glycerol backbone. PA is then transferred to the inner mitochondrial membrane to continue cardiolipin synthesis. Fourth, magnesium-dependent phosphatidate cytidylyltransferase catalyzes the conversion of PA into CDP-diacylglycerol. Fifth, CDP-diacylglycerol--glycerol-3-phosphate 3-phosphatidyltransferase synthesizes phosphatidylglycerophosphate (PGP). Sixth, phosphatidylglycerophosphatase and protein-tyrosine phosphatase dephosphorylates PGP to form phosphatidylglycerol (PG). Last, cardiolipin synthase catalyzes the synthesis of cardiolipin by transferring a phosphatidyl group from a second CDP-diacylglycerol to PG. It requires a divalent metal cation cofactor.

References
PMID 16678169, PMID 21173190, PMID 22409430, PMID 18238778, PMID 24549054, PMID 7772607, PMID 14702039, PMID 17974005